Lactobacillus casei 32G (Tjmoutinho/Lactobacillus): Tryptophan metabolism
Organism: Lacticaseibacillus casei 32G
3 reactions and 2 genes.
The model file names no subsystems; reactions are grouped by the subsystem or pathway that their identifiers have in BiGG, VMH, KEGG or MetaCyc, so a group may be only a fragment of its pathway.

1. rxn03366, EC 1.2.1.-
   H2O + NADP + 5-(2'-Formylethyl)-4,6-dihydroxypicolinate <=> NADPH + 2 H+ + 5-(2'-Carboxyethyl)-4,6-dihydroxypicolinate  (cytosol)
   Genes: 1051652_._3_._peg_._121

2. rxn03365, EC 1.2.1.-
   H2O + NAD + 5-(2'-Formylethyl)-4,6-dihydroxypicolinate <=> NADH + 2 H+ + 5-(2'-Carboxyethyl)-4,6-dihydroxypicolinate  (cytosol)
   Genes: 1051652_._3_._peg_._121

3. 2-oxoadipate dehydrogenase complex, EC 1.2.4.2, 1.8.1.4, 2.3.1.61
   NAD + CoA + H+ + 2-Oxoadipate <=> NADH + CO2 + Glutaryl-CoA  (cytosol)
   Genes: 1051652_._3_._peg_._572